Clostridium_ramosum (ChildrenGutMicrobialGEMs): Propanoate metabolism
Organism: an organism that the file does not name
4 reactions.

1. Glycerone-phosphate phospho-lyase (rxn00748), EC 4.2.3.3
   Glycerone-phosphate -> H+ + Phosphate + 2-Oxopropanal  (cytosol)

2. Acetyl-CoA:formate C-acetyltransferase (rxn04794), EC 2.3.1.-
   CoA + 2-Oxobutyrate <-> Formate + Propionyl-CoA  (cytosol)

3. ATP:acetate phosphotransferase (rxn00985), EC 2.7.2.1
   H+ + ATP + Propionate <-> ADP + Propionyl phosphate  (cytosol)

4. Propane-1,2-diol:NAD+ oxidoreductase (rxn01615), EC 1.1.1.77
   NAD + 1,2-Propanediol <-> H+ + NADH + L-Lactaldehyde  (cytosol)